Glycine, serine, alanine, and threonine metabolism in Streptococcus mutans TCI 75
Subsystem of AGORA2 Streptococcus mutans TCI 75, a genome-scale metabolic model of Streptococcus mutans TCI 75, version 2.01. It holds 13 reactions and 24 genes.

1. aspartate kinase, irreversible
   L-aspartate + ATP -> 4-Phospho-L-aspartate + ADP  (cytosol)
   Genes: K5A_RS0107815 or (K5A_RS0103000 or WP_002264207.1)

2. aspartate-semialdehyde dehydrogenase, EC 1.2.1.11
   L-Aspartate 4-semialdehyde + Nicotinamide adenine dinucleotide phosphate + hydrogenphosphate <-> 4-Phospho-L-aspartate + proton + Nicotinamide adenine dinucleotide phosphate - reduced  (cytosol)
   Genes: (K5A_RS0104400 or I6L88_RS04405 [WP_002263802.1]) or (I6L88_RS04405 [WP_002263802.1] or K5A_RS0104400)

3. choline dehydrogenase, EC 1.1.1.-, 1.1.1.1
   Choline + Nicotinamide adenine dinucleotide -> betaine aldehyde + proton + Nicotinamide adenine dinucleotide - reduced  (cytosol)
   Genes: K5A_RS0100605 or K5A_RS0108315

4. glycine cleavage complex, EC 2.1.2.10
   S-Aminomethyldihydrolipoylprotein + 5,6,7,8-Tetrahydrofolate -> Dihydrolipolprotein + 5,10-Methylenetetrahydrofolate + Ammonium  (cytosol)
   Genes: K5A_RS0100195 or WP_002267558.1

5. Glycine Hydroxymethyltransferase, Reversible, EC 2.1.2.1
   L-serine + 5,6,7,8-Tetrahydrofolate <-> Glycine + Water + 5,10-Methylenetetrahydrofolate  (cytosol)
   Genes: WP_002266756.1 or K5A_RS0104890

6. homoserine dehydrogenase (NADH), EC 1.1.1.3
   L-homoserine + Nicotinamide adenine dinucleotide <-> L-Aspartate 4-semialdehyde + proton + Nicotinamide adenine dinucleotide - reduced  (cytosol)
   Genes: (WP_002262829.1 or K5A_RS0104290) or (WP_002262829.1 or K5A_RS0104290)

7. homoserine dehydrogenase (NADPH), EC 1.1.1.3
   L-homoserine + Nicotinamide adenine dinucleotide phosphate <-> L-Aspartate 4-semialdehyde + proton + Nicotinamide adenine dinucleotide phosphate - reduced  (cytosol)
   Genes: (K5A_RS0104290 or WP_002262829.1) or (WP_002262829.1 or K5A_RS0104290)

8. homoserine kinase, EC 2.7.1.39
   ATP + L-homoserine -> ADP + proton + O-phosphonato-L-homoserine(2-)  (cytosol)
   Genes: K5A_RS0104295 or thrB [WP_002264309.1]

9. Threonine Synthase, EC 4.2.3.1
   Water + O-phosphonato-L-homoserine(2-) -> hydrogenphosphate + L-threonine  (cytosol)
   Genes: WP_002271313.1 or K5A_RS0100305

10. L-Threonine Deaminase, EC 4.3.1.19
   L-threonine -> 2-Oxobutanoate + Ammonium  (cytosol)
   Genes: K5A_RS0100995 or WP_002262759.1

11. 3-Phospho-D-glycerateNAD+ 2-oxidoreductase, EC 1.1.1.95
   3-Phospho-D-glycerate + Nicotinamide adenine dinucleotide <-> 3-phosphonatooxypyruvate(3-) + proton + Nicotinamide adenine dinucleotide - reduced  (cytosol)
   Genes: K5A_RS0107365 or WP_002262691.1

12. Phosphoserine Transaminase, EC 2.6.1.52
   3-phosphonatooxypyruvate(3-) + L-glutamate -> 2-Oxoglutarate + O-Phospho-L-serine  (cytosol)
   Genes: K5A_RS0107385 or WP_002268999.1

13. Phosphoserine Phosphatase (L-Serine), EC 3.1.3.3
   Water + O-Phospho-L-serine -> hydrogenphosphate + L-serine  (cytosol)
   Genes: K5A_RS0105695